Aminoacyl-tRNA biosynthesis in Listeria monocytogenes SLCC2479
Subsystem of Path2Models BMID000000142159, a genome-scale metabolic model of Listeria monocytogenes SLCC2479. It holds 24 reactions and 25 genes.
The model assigns no subsystems; reactions are grouped by the KEGG pathway of their KEGG reaction, so a group may be only a fragment of its pathway. Arrows are two-way because the pipeline did not curate directions.

1. 10-Formyltetrahydrofolate:L-methionyl-tRNA N-formyltransferase (MNXR55425_i), EC 2.1.2.9
   (6S)-5,6,7,8-tetrahydrofolate + N-formylmethionyl-tRNA(fMet) <-> 10-formyltetrahydrofolate(2-) + Met-tRNA(Met)  (intracellular)
   Genes: LMOSLCC2479_1887
   KEGG R03940

2. L-Methionine:tRNAMet ligase (AMP-forming) (MNXR48613_i), EC 6.1.1.10
   H(+) + diphosphate(3-) + AMP + Met-tRNA(Met) <-> ATP + L-methionine zwitterion + tRNA(Met)  (intracellular)
   Genes: LMOSLCC2479_0176
   KEGG R03659

3. L-Cysteine:tRNA(Cys) ligase (AMP-forming) (MNXR55176_i), EC 6.1.1.16
   H(+) + ATP + L-cysteine zwitterion + tRNA(Cys) <-> diphosphate(3-) + AMP + L-cysteinyl-tRNA(Cys)  (intracellular)
   Genes: LMOSLCC2479_0240
   KEGG R03650

4. L-Isoleucine:tRNA(Ile) ligase (AMP-forming) (MNXR48610_i), EC 6.1.1.5
   H(+) + diphosphate(3-) + AMP + L-isoleucyl-tRNA(Ile) <-> L-isoleucine zwitterion + ATP + tRNA(Ile)  (intracellular)
   Genes: LMOSLCC2479_2083
   KEGG R03656

5. L-Asparagine:tRNA(Asn) ligase (AMP-forming) (MNXR48605_i), EC 6.1.1.22
   H(+) + diphosphate(3-) + AMP + Asn-tRNA(Asn) <-> L-asparagine zwitterion + ATP + tRNA(Asn)  (intracellular)
   Genes: LMOSLCC2479_1959
   KEGG R03648

6. L-Histidine:tRNA(His) ligase (AMP-forming) (MNXR48609_i), EC 6.1.1.21
   H(+) + diphosphate(3-) + AMP + L-histidyl-tRNA(His) <-> L-histidine zwitterion + ATP + tRNA(His)  (intracellular)
   Genes: LMOSLCC2479_1581
   KEGG R03655

7. L-Phenylalanine:tRNA(Ala) ligase (AMP-forming) (MNXR48614_i), EC 6.1.1.20
   H(+) + diphosphate(3-) + AMP + L-phenylalanyl-tRNA(Phe) <-> ATP + tRNA(Phe) + L-phenylalanine  (intracellular)
   Genes: LMOSLCC2479_1218 or LMOSLCC2479_1219
   KEGG R03660

8. L-Arginine:tRNA(Arg) ligase (AMP-forming) (MNXR48603_i), EC 6.1.1.19
   2 H(+) + diphosphate(3-) + AMP + Arg-tRNA(Arg) <-> ATP + L-argininium(1+) + tRNA(Arg)  (intracellular)
   Genes: LMOSLCC2479_2624
   KEGG R03646

9. glycine:tRNA(Gly) ligase (AMP-forming) (MNXR48608_i), EC 6.1.1.14
   H(+) + diphosphate(3-) + AMP + glycyl-tRNA(Gly) <-> glycine + ATP + tRNA(Gly)  (intracellular)
   Genes: LMOSLCC2479_1519 or LMOSLCC2479_1520
   KEGG R03654

10. L-Aspartate:tRNA(Asp) ligase (AMP-forming) (MNXR55086_i), EC 6.1.1.12, 6.1.1.23
   ATP + L-aspartate(1-) + tRNA(Asp) <-> diphosphate(3-) + AMP + L-aspartyl-tRNA(Asn)  (intracellular)
   Genes: LMOSLCC2479_1580
   KEGG R05577

11. Asp-tRNA(Asn):L-glutamine amido-ligase (ADP-forming) (MNXR36000_i), EC 6.3.5.6
   H2O + ATP + L-glutamine zwitterion + L-aspartyl-tRNA(Asn) <-> 2 H(+) + ADP + L-glutamate + Asn-tRNA(Asn) + phosphate  (intracellular)
   Genes: LMOSLCC2479_1818 or LMOSLCC2479_1819 or LMOSLCC2479_1820
   KEGG R04212

12. Glu-tRNA(Gln):L-glutamine amido-ligase(ADP-forming) (MNXR59559_i), EC 6.3.5.7
   H2O + ATP + L-glutamine zwitterion + L-glutamyl-tRNA(Glu) <-> 2 H(+) + ADP + L-glutamate + Gln-tRNA(Gln) + phosphate  (intracellular)
   Genes: LMOSLCC2479_1818 or LMOSLCC2479_1819 or LMOSLCC2479_1820
   KEGG R03905

13. L-Glutamate:tRNA(Gln) ligase (AMP-forming) (MNXR59509_i), EC 6.1.1.24
   H(+) + ATP + tRNA(Gln) + L-glutamate <-> diphosphate(3-) + AMP + L-glutamyl-tRNA(Glu)  (intracellular)
   Genes: LMOSLCC2479_0238
   KEGG R03651

14. L-glutamate:tRNA(Glu) ligase (AMP-forming) (MNXR48752_i), EC 6.1.1.17, 6.1.1.24
   ATP + L-glutamate + tRNA(Glu) <-> diphosphate(3-) + AMP + L-glutamyl-tRNA(Glu)  (intracellular)
   Genes: LMOSLCC2479_0238
   KEGG R05578

15. L-Serine:tRNA(Ser) ligase (AMP-forming) (MNXR48615_i), EC 6.1.1.11
   H(+) + diphosphate(3-) + AMP + L-seryl-tRNA(Ser) <-> ATP + L-serine + tRNA(Ser)  (intracellular)
   Genes: LMOSLCC2479_2825
   KEGG R03662

16. L-serine:tRNASec ligase (AMP-forming) (MNXR60695_i), EC 6.1.1.11
   H(+) + ATP + L-serine + tRNA(Sec) <-> diphosphate(3-) + AMP + L-seryl-tRNA(Sec)  (intracellular)
   Genes: LMOSLCC2479_2825
   KEGG R08218

17. L-Valine:tRNAVal ligase (AMP-forming) (MNXR50045_i), EC 6.1.1.9
   H(+) + diphosphate(3-) + AMP + L-valyl-tRNA(Val) <-> L-valine zwitterion + ATP + tRNA(Val)  (intracellular)
   Genes: LMOSLCC2479_1614
   KEGG R03665

18. L-Alanine:tRNA(Ala) ligase (AMP-forming) (MNXR39686_i), EC 6.1.1.7
   H(+) + diphosphate(3-) + AMP + Ala-tRNA(Ala) <-> ATP + L-alanine zwitterion + tRNA(Ala)  (intracellular)
   Genes: LMOSLCC2479_1565
   KEGG R03038

19. L-Lysine:tRNALys ligase (AMP-forming) (MNXR55679_i), EC 6.1.1.6
   H(+) + ATP + L-lysinium(1+) + MNXM95609 <-> diphosphate(3-) + AMP + L-lysyl-tRNA(Lys)  (intracellular)
   Genes: LMOSLCC2479_0229
   KEGG R03658

20. L-Leucine:tRNA(Leu) ligase (AMP-forming) (MNXR48611_i), EC 6.1.1.4
   H(+) + diphosphate(3-) + AMP + Leu-tRNA(Leu) <-> L-leucine zwitterion + ATP + tRNA(Leu)  (intracellular)
   Genes: LMOSLCC2479_1723
   KEGG R03657

21. L-Threonine:tRNA(Thr) ligase (AMP-forming) (MNXR48616_i), EC 6.1.1.3
   H(+) + diphosphate(3-) + AMP + L-threonyl-tRNA(Thr) <-> L-threonine zwitterion + ATP + tRNA(Thr)  (intracellular)
   Genes: LMOSLCC2479_1621
   KEGG R03663

22. L-Tryptophan -tRNA(Trp) ligase (AMP-forming) (MNXR48617_i), EC 6.1.1.2
   H(+) + diphosphate(3-) + AMP + L-tryptophyl-tRNA(Trp) <-> ATP + tRNA(Trp) + L-tryptophan zwitterion  (intracellular)
   Genes: LMOSLCC2479_2263
   KEGG R03664

23. L-Tyrosine:tRNA(Tyr) ligase (AMP-forming) (MNXR39679_i), EC 6.1.1.1
   H(+) + diphosphate(3-) + AMP + L-tyrosyl-tRNA(Tyr) <-> ATP + L-tyrosine zwitterion + tRNA(Tyr)  (intracellular)
   Genes: LMOSLCC2479_1661
   KEGG R02918

24. L-proline:tRNA(Pro) ligase (AMP-forming) (MNXR39691_i), EC 6.1.1.15
   H(+) + diphosphate(3-) + AMP + L-prolyl-tRNA(Pro) <-> L-proline + ATP + tRNA(Pro)  (intracellular)
   Genes: LMOSLCC2479_1379
   KEGG R03661

Genes: LMOSLCC2479_1887, LMOSLCC2479_2083, LMOSLCC2479_1959, LMOSLCC2479_1581, LMOSLCC2479_1218, LMOSLCC2479_1219, LMOSLCC2479_2624, LMOSLCC2479_0240, LMOSLCC2479_1519, LMOSLCC2479_1520, LMOSLCC2479_1580, LMOSLCC2479_2825, LMOSLCC2479_0176, LMOSLCC2479_1614, LMOSLCC2479_1565, LMOSLCC2479_0229, LMOSLCC2479_1723, LMOSLCC2479_1621, LMOSLCC2479_2263, LMOSLCC2479_1661, LMOSLCC2479_1379, LMOSLCC2479_1818, LMOSLCC2479_1819, LMOSLCC2479_1820, LMOSLCC2479_0238